Alanine and aspartate metabolism in Salmonella enterica subsp enterica serovar Enteritidis str 2010K 2599
Subsystem of AGORA2 Salmonella enterica subsp enterica serovar Enteritidis str 2010K 2599, a genome-scale metabolic model of Salmonella enterica subsp enterica serovar Enteritidis str 2010K 2599, version 2.01. It holds 10 reactions and 17 genes.

1. Alanine Racemase (ALAR), EC 5.1.1.1
   L-alanine <-> D-alanine  (cytosol)
   Genes: 1182758.3.48.peg or 1182758.3.2350.peg

2. D-alanine--D-alanine ligase (EC 6.3.2.4) (ALAALA)
   2 D-alanine + ATP -> ADP + D-Alanyl-D-alanine + H+ + phosphate  (cytosol)

3. D-Amino acid dehydrogenase (DAAD), EC 1.4.99.1
   D-alanine + FAD + H2O -> FADH2 + Ammonium + Pyruvate  (cytosol)
   Genes: YS1_RS25285

4. Argininosuccinate Lyase (ARGSL), EC 4.3.2.1
   N(omega)-(L-Arginino)succinate <-> L-arginine + Fumarate  (cytosol)
   Genes: 1182758.3.3732_26.peg or 1182758.3.716_25.peg

5. Argininosuccinate Synthase (ARGSS), EC 6.3.4.5
   L-aspartate + ATP + L-citrulline -> AMP + N(omega)-(L-Arginino)succinate + H+ + Diphosphate  (cytosol)
   Genes: 1182758.3.3617_23.peg

6. Asparagine Synthase (Glutamine-Hydrolysing) (ASNS1), EC 6.3.5.4
   L-aspartate + ATP + L-glutamine + H2O -> AMP + L-asparagine + L-glutamate + H+ + Diphosphate  (cytosol)
   Genes: 1182758.3.1254_11.peg

7. L-Asparagine Amidohydrolase / Cyanoamino Acid Metabolism / Nitrogen Metabolism Ec:3.5.1.1 Ec:3.5.1.38 (r0127)
   L-asparagine + H2O -> L-aspartate + Ammonium  (cytosol)
   Genes: 1182758.3.1979_15.peg or 1182758.3.3059_15.peg or 1182758.3.790_16.peg

8. asparagine synthetase (ASNS2), EC 6.3.1.1
   L-aspartate + ATP + Ammonium -> AMP + L-asparagine + H+ + Diphosphate  (cytosol)
   Genes: 1182758.3.4451.peg

9. L-aspartase (ASPT), EC 4.3.1.1
   L-aspartate -> Fumarate + Ammonium  (cytosol)
   Genes: YS1_RS0111240

10. Aspartate Transaminase (ASPTA), EC 2.6.1.1
   2-Oxoglutarate + L-aspartate <-> L-glutamate + Oxaloacetate  (cytosol)
   Genes: 1182758.3.1059.peg or 1182758.3.1103.peg or 1182758.3.3751.peg or 1182758.3.3898.peg or 1182758.3.403.peg

Genes: 1182758.3.48.peg, 1182758.3.2350.peg, 1182758.3.3732_26.peg, 1182758.3.716_25.peg, 1182758.3.3617_23.peg, 1182758.3.1254_11.peg, 1182758.3.4451.peg, YS1_RS0111240, 1182758.3.1059.peg, 1182758.3.1103.peg, 1182758.3.3751.peg, 1182758.3.3898.peg, 1182758.3.403.peg, YS1_RS25285, 1182758.3.1979_15.peg, 1182758.3.3059_15.peg, 1182758.3.790_16.peg